SRR9206218.asm1 (Gibbons-Lab/2021_microbiome_course_data): Central Metabolism
Organism: an organism or community that the file does not name
7 reactions and 9 genes.
The model file names no subsystems; reactions are grouped by the subsystem or pathway that their identifiers have in BiGG, VMH, KEGG or MetaCyc, so a group may be only a fragment of its pathway.

reaction | equation | compartment | EC | gene rule | PMID
G3PD: Glycerol-3-phosphate dehydrogenase (FAD) | FAD + Glycerol 3-phosphate <-> Dihydroxyacetone phosphate + FADH2 | cytosol | 1.1.5.3, 1.1.99.5 | k141_388_13 | -
IBTMr: Isobutyryl-CoA mutase | Butanoyl-CoA <-> Isobutyryl-CoA | cytosol | 5.4.99.13 | k141_601_57 | -
INS2D: Inositol 2-dehydrogenase | Myo-Inositol + NAD+ -> 2-Inosose + H+ + NADH | cytosol | 1.1.1.18 | k141_608_4 | -
OCOAT1: 3-oxoacid CoA-transferase (Succinyl-CoA: acetoacetate) | Acetoacetate + Succinyl-CoA <-> Acetoacetyl-CoA + Succinate | cytosol | 2.8.3.5 | k141_1005_32 or k141_1401_52 | -
FRD2rpp: Fumarate reductase / succinate dehydrogenase (irreversible) (periplasmic, membrane potential dissipating) | 2 H+ [periplasm] + Menaquinone 8 [cytosol] + Succinate [cytosol] -> Fumarate [cytosol] + 2 H+ [cytosol] + Menaquinol 8 [cytosol] | several | - | k141_1309_39 and k141_1309_40 and k141_1309_41 | -
PPDK: Pyruvate,phosphate dikinase. | ATP + Phosphate + Pyruvate -> AMP + H+ + Phosphoenolpyruvate + Diphosphate | cytosol | 2.7.9.1 | k141_463_19 | -
VACOAI: Vinylacetyl-CoA Delta-isomerase | Vinylacetyl-CoA <-> Crotonoyl-CoA | cytosol | 5.3.3.3 | - | -

Genes: k141_1309_39, k141_1309_40, k141_1309_41, k141_388_13, k141_601_57, k141_608_4, k141_1005_32, k141_1401_52, k141_463_19